# Biosynthesis of various plant secondary metabolites - Cobetia sp. D5
KEGG pathway cobd00999
Organism: Cobetia sp. D5 (Prokaryotes > Bacteria > other Gammaproteobacteria > Cobetia)
Derived from the reference map by orthology, which does not show that the pathway is active here.
Only part of this genome's gene assignments is listed here.
Class: Metabolism > Biosynthesis of other secondary metabolites

Reactions:
- L-Methionine => S-Adenosyl-L-methionine. Orthophosphate + Diphosphate + S-Adenosyl-L-methionine <=> ATP + L-Methionine + H2O (R00177, EC 2.5.1.6). Catalysed by S-adenosylmethionine synthetase: metK (U0O11_17055).
- 3-Dehydroshikimate => 3,5-Dehydroshikimate. 3-Dehydroshikimate + NADP+ <=> 3,5-Dehydroshikimate + NADPH + H+ (R12885, EC 1.1.1.25). Catalysed by shikimate dehydrogenase: aroE (U0O11_14725).
